One subsystem of SRR9206167.asm1 (Gibbons-Lab/2021_microbiome_course_data), a genome-scale metabolic model of an organism or community that the file does not name: 15 reactions and 6 genes.
The model file names no subsystems; reactions are grouped by the subsystem or pathway that their identifiers have in BiGG, VMH, KEGG or MetaCyc, so a group may be only a fragment of its pathway.

- ATP + CoA + Tetradecenoate (n-C14:1) => AMP + Diphosphate + Tetradecenoyl-CoA (n-C14:1CoA) in the cytosol. Fatty acid  CoA ligase  tetradecenoate (EC 6.2.1.3), encoded by k141_31_28 or k141_53_121 or k141_57_73. MetaNetX MNXR99148.
- ATP + CoA + Pentanoate => AMP + Diphosphate + Pentanoyl-CoA in the cytosol. Fatty acid  CoA ligase  pentanoate, encoded by k141_57_73.
- ATP + CoA + Hexanoate (n-C6:0) => AMP + Hexanoyl-CoA (n-C6:0CoA) + Diphosphate in the cytosol. Fatty acid  CoA ligase  hexanoate, encoded by k141_57_73.
- H+ + Malonyl CoA => Acetyl-CoA + CO2 in the cytosol. Malonyl-CoA Decarboxylase cytoplasmic (EC 4.1.1.9), encoded by k141_42_104. Rhea 18781, 18782; KEGG R00233; MetaNetX MNXR101412.
- Acetyl-CoA + 8 H+ + 3 Malonyl CoA + 6 NADPH => 3 CO2 + 4 CoA + 2 H2O + 6 NADP+ + Octanoate (n-C8:0) in the cytosol. Fatty acid synthase  n C80   lumped reaction (EC 2.3.1.85), encoded by k141_36_57. MetaNetX MNXR99416.
- 3 H+ + Malonyl CoA + 2 NADPH + Octanoate (n-C8:0) => CO2 + CoA + Decanoate (n-C10:0) + H2O + 2 NADP+ in the cytosol. Fatty acid synthase  n C100 (EC 2.3.1.85), encoded by k141_36_57. MetaNetX MNXR99382.
- Decanoate (n-C10:0) + 3 H+ + Malonyl CoA + 2 NADPH => CO2 + CoA + Dodecanoate (n-C12:0) + H2O + 2 NADP+ in the cytosol. Fatty acid synthase  n C120 (EC 2.3.1.85), encoded by k141_36_57. MetaNetX MNXR99386.
- Dodecanoate (n-C12:0) + 3 H+ + Malonyl CoA + 2 NADPH => CO2 + CoA + H2O + 2 NADP+ + Tetradecanoate (n-C14:0) in the cytosol. Fatty acid synthase  n C140 (EC 2.3.1.85), encoded by k141_36_57 or k141_51_72. MetaNetX MNXR99390.
- 3 H+ + Malonyl CoA + 2 NADPH + Tetradecanoate (n-C14:0) => CO2 + CoA + H2O + Hexadecanoate (n-C16:0) + 2 NADP+ in the cytosol. Fatty acid synthase  n C160 (EC 2.3.1.85), encoded by k141_36_57. MetaNetX MNXR99396.
- 3 H+ + Hexadecanoate (n-C16:0) + Malonyl CoA + 2 NADPH => CO2 + CoA + H2O + 2 NADP+ + Octadecanoate (n-C18:0) in the cytosol. Fatty acid synthase  n C180 (EC 2.3.1.85), encoded by k141_36_57. MetaNetX MNXR99402.
- ATP + 9 CoA + 8 FAD + 8 H2O + 8 NAD+ + Octadecanoate (n-C18:0) => 9 Acetyl-CoA + AMP + 8 FADH2 + 8 H+ + 8 NADH + Diphosphate in the cytosol. Fatty acid oxidation (octadecanoate), no gene assigned. MetaNetX MNXR99259.
- 4 H+ + Hexadecanoate (n-C16:0) + Malonyl CoA + 3 NADPH + O2 => CO2 + CoA + 3 H2O + 3 NADP+ + Octadecenoate (n-C18:1) in the cytosol. Fatty acid synthase  n C181, encoded by k141_36_57. MetaNetX MNXR99406.
- 4 H+ + Malonyl CoA + 3 NADPH + O2 + Tetradecanoate (n-C14:0) => CO2 + CoA + 3 H2O + Hexadecenoate (n-C16:1) + 3 NADP+ in the cytosol. Fatty acid synthase  n C161, encoded by k141_36_57. MetaNetX MNXR99400.
- ATP + 8 CoA + 6 FAD + 7 H2O + Hexadecenoate (n-C16:1) + 7 NAD+ => 8 Acetyl-CoA + AMP + 6 FADH2 + 7 H+ + 7 NADH + Diphosphate in the cytosol. FAO11, no gene assigned. MetaNetX MNXR99247.
- ATP + CoA + Dodecanoate (n-C12:0) => AMP + Dodecanoyl-CoA (n-C12:0CoA) + Diphosphate in the cytosol. Long-Chain-Fatty-Acid Coenzyme A Ligase, encoded by k141_31_28 or k141_53_121 or k141_57_73.

Subsystem: Fatty Acid Metabolism